AGORA2 Acinetobacter baumannii Naval 13: Unassigned
Organism: Acinetobacter baumannii Naval 13
5 reactions and 5 genes.

1. Propanoate:CoA ligase (AMP-forming) irreversible
   ATP + H+ + Propionate → Propinol adenylate + Diphosphate  (cytosol)
   Genes: ACINNAV13_RS22115

2. Propinol Adenylate:Coa Ligase (AMP-Forming) Ec:6.2.1.17 Ec:6.2.1.1
   Propinol adenylate + CoA ⇌ AMP + H+ + Propanoyl-CoA  (cytosol)
   Genes: ACINNAV13_RS22115

3. ATP:(R)-Glycerate 3-Phosphotransferase Ec:2.7.1.31
   ATP + D-glycerate → 3-Phospho-D-glycerate + ADP + H+  (cytosol)
   Genes: ACINNAV13_RS22965 or ACINNAV13_RS06140

4. Isocitrate:NADP+ Oxidoreductase (Decarboxylating) Ec:1.1.1.42
   Isocitrate + NADP+ ⇌ oxalatosuccinate(3-) + H+ + NADPH  (cytosol)
   Genes: ACINNAV13_RS06765 or ACINNAV13_RS06775

5. Oxalosuccinate:NADP+ Oxidoreductase (Decarboxylating) Ec:1.1.1.42
   oxalatosuccinate(3-) + H+ → 2-Oxoglutarate + CO2  (cytosol)
   Genes: ACINNAV13_RS06775 or ACINNAV13_RS06765